One subsystem of Gut microbiome atlas model msp_0243, a genome-scale metabolic model of [Clostridium] sp. CAG:253 (metagenomic species pangenome msp_0243): 20 reactions.
The model file names no subsystems; reactions are grouped by the subsystem or pathway that their identifiers have in BiGG, VMH, KEGG or MetaCyc, so a group may be only a fragment of its pathway.

reaction | equation | compartment | EC | gene rule | PMID
NAD+ phosphohydrolase | H2O + NAD → AMP + Nicotinamide ribonucleotide | cytosol | 3.6.1.22, 3.6.1.9 | - | -
ATP:nicotinamide-nucleotide adenylyltransferase | ATP + Nicotinamide ribonucleotide ⇌ NAD + PPi | cytosol | 2.7.7.1, 2.7.7.18 | - | -
Nicotinamide-D-ribonucleotide amidohydrolase | H2O + Nicotinamide ribonucleotide → NH3 + Nicotinate ribonucleotide | cytosol | 3.5.1.42 | - | -
Nicotinate D-ribonucleotide:pyrophosphate phosphoribosyltransferase | PPi + Nicotinate ribonucleotide ⇌ H+ + PRPP + Niacin | cytosol | 2.4.2.11 | - | -
Nicotinate-nucleotide:pyrophosphate phosphoribosyltransferase | CO2 + PPi + Nicotinate ribonucleotide ⇌ 2 H+ + PRPP + Quinolinate | cytosol | 2.4.2.19 | - | -
Nicotinate D-ribonucleoside:orthophosphate ribosyltransferase | Phosphate + Nicotinate D-ribonucleoside ⇌ Niacin + Ribose 1-phosphate | cytosol | 2.4.2.1 | - | -
N-Ribosylnicotinamide:orthophosphate ribosyltransferase | Phosphate + N-Ribosylnicotinamide ⇌ Nicotinamide + Ribose 1-phosphate | cytosol | 2.4.2.1 | - | -
Nicotinamide amidohydrolase | H2O + Nicotinamide → NH3 + Niacin | cytosol | 3.5.1.19 | - | -
ATP:nicotinamide-nucleotide adenylyltransferase | ATP + Nicotinate ribonucleotide ⇌ PPi + Deamido-NAD | cytosol | 2.7.7.1, 2.7.7.18 | - | -
Deamido-NAD+:L-glutamine amido-ligase (AMP-forming) | H2O + ATP + L-Glutamine + Deamido-NAD → NAD + PPi + AMP + L-Glutamate | cytosol | 6.3.5.1 | - | -
Deamino-NAD+ nucleotidohydrolase | H2O + Deamido-NAD → AMP + Nicotinate ribonucleotide | cytosol | 3.6.1.9, 3.6.1.22 | - | -
Nicotinate D-ribonucleotide phosphohydrolase | H2O + Nicotinate ribonucleotide → Phosphate + H+ + Nicotinate D-ribonucleoside | cytosol | 3.1.3.5 | - | -
Nicotinamide ribonucleotide phosphohydrolase | H2O + Nicotinamide ribonucleotide → Phosphate + H+ + N-Ribosylnicotinamide | cytosol | 3.1.3.5 | - | -
ATP:NAD+ 2'-phosphotransferase | ATP + NAD → NADP + ADP | cytosol | 2.7.1.23 | - | -
L-aspartate oxidase | O2 + L-Aspartate → H2O2 + H+ + Iminoaspartate | cytosol | 1.4.3.16 | - | -
quinolinate synthase | Glycerone-phosphate + Iminoaspartate → 2 H2O + Phosphate + H+ + Quinolinate | cytosol | 2.5.1.72 | - | -
2,3-Dimethylmalate pyruvate-lyase | 2,3-Dimethylmalate → Pyruvate + Propionate | cytosol | 4.1.3.32 | - | -
nicotinate:NADP+ 6-oxidoreductase (hydroxylating) | NADPH + H+ + 6-Hydroxynicotinate → H2O + NADP + Niacin | cytosol | 1.17.1.5 | - | -
2,3-Dimethylmalate hydro-lyase | 2,3-Dimethylmalate ⇌ H2O + Dimethylmaleic acid | cytosol | 4.2.1.85 | - | -
Pyrazinamidase | H2O + Maleamate → NH3 + Maleate | cytosol | 3.5.1.- | - | -

Subsystem: Nicotinate and nicotinamide metabolism